A KEGG organism pathway
Organism: Hymenobacter canadensis (Prokaryotes > Bacteria > Bacteroidota > Hymenobacter) (part 6 of 6)
Genes are placed on KEGG's reference pathway by orthology. The organism may not use every step.

[Further reactions]
- Pyridoxal phosphate <=> Pyridoxamine phosphate. Pyridoxamine phosphate + H2O + Oxygen <=> Pyridoxal phosphate + Ammonia + Hydrogen peroxide (R00277, EC 1.4.3.5). Catalysed by pyridoxamine 5'-phosphate oxidase: pdxH.
- D-Glucono-1,5-lactone <=> beta-D-Glucose. beta-D-Glucose + NAD+ <=> D-Glucono-1,5-lactone + NADH + H+ (R01520, EC 1.1.1.47). Catalysed by glucose 1-dehydrogenase: O3303_08100.
- D-Glucono-1,5-lactone <=> beta-D-Glucose. beta-D-Glucose + NADP+ <=> D-Glucono-1,5-lactone + NADPH + H+ (R01521, EC 1.1.1.47). Catalysed by glucose 1-dehydrogenase: O3303_08100.
- 2-Dehydro-3-deoxy-D-gluconate <=> (4S)-4,6-Dihydroxy-2,5-dioxohexanoate. 2-Dehydro-3-deoxy-D-gluconate + NAD+ <=> (4S)-4,6-Dihydroxy-2,5-dioxohexanoate + NADH + H+ (R01542, EC 1.1.1.127). Catalysed by 2-dehydro-3-deoxy-D-gluconate 5-dehydrogenase: kduD (O3303_02505).
- O-Phospho-L-serine <=> L-Cysteine. O-Phospho-L-serine + Hydrogen sulfide <=> L-Cysteine + Orthophosphate (R07274, EC 2.5.1.47). Catalysed by cysteine synthase: cysK.
- Thymidine <=> dTMP. ATP + Thymidine <=> ADP + dTMP (R01567, EC 2.7.1.21). Catalysed by thymidine kinase: O3303_17985.
- dTTP <=> dTMP. dTTP + H2O <=> dTMP + Diphosphate (R11323, EC 3.6.1.-). Catalysed by nucleoside triphosphate pyrophosphatase: O3303_05890.
- Thymidine <=> dTMP. dTMP + H2O <=> Thymidine + Orthophosphate (R01569, EC 3.1.3.5). Catalysed by 5'-nucleotidase: O3303_10490; 5'/3'-nucleotidase: surE.
- 7,8-Diaminononanoate <=> 8-Amino-7-(carboxyamino)nonanoate. 7,8-Diaminononanoate + CO2 <=> 8-Amino-7-(carboxyamino)nonanoate (R12933, EC 6.3.3.3). Catalysed by dethiobiotin synthetase: bioD.
- 3-Hydroxypimeloyl-CoA <=> 3-Oxopimeloyl-CoA. 3-Hydroxypimeloyl-CoA + NAD+ <=> 3-Oxopimeloyl-CoA + NADH + H+ (R05305, EC 1.1.1.35). Catalysed by 3-hydroxyacyl-CoA dehydrogenase: O3303_17400.
- 3-Oxopimeloyl-CoA <=> Glutaryl-CoA. 3-Oxopimeloyl-CoA + CoA <=> Glutaryl-CoA + Acetyl-CoA (R05586, EC 2.3.1.16). Catalysed by acetyl-CoA acyltransferase: O3303_17405.
- Biotin <=> Biotinyl-5'-AMP. ATP + Biotin <=> Diphosphate + Biotinyl-5'-AMP (R01074, EC 6.3.4.15). Catalysed by BirA family transcriptional regulator, biotin operon repressor / biotin---[acetyl-CoA-carboxylase] ligase: O3303_11285.
- Biotinyl-5'-AMP <=> Holo-[carboxylase]. Biotinyl-5'-AMP + Apo-[carboxylase] <=> AMP + Holo-[carboxylase] (R05145, EC 6.3.4.15). Catalysed by BirA family transcriptional regulator, biotin operon repressor / biotin---[acetyl-CoA-carboxylase] ligase: O3303_11285.
- HCO3- <=> CO2. HCO3- + H+ <=> CO2 + H2O (R10092, EC 4.2.1.1). Catalysed by carbonic anhydrase: O3303_01690, O3303_02135, O3303_09490.
- Starch <=> alpha-D-Glucose. Starch + H2O <=> D-Glucose + Starch (R01790, EC 3.2.1.3). Catalysed by glucan 1,4-alpha-glucosidase: O3303_06965, O3303_07480.
- Starch <=> Dextrin. Starch <=> Dextrin + Maltose (R02112, EC 3.2.1.1). Catalysed by alpha-amylase: O3303_03875, O3303_06970, O3303_11915.
- Maltodextrin <=> Maltose. Maltodextrin + H2O <=> Maltose (R11262, EC 3.2.1.1). Catalysed by alpha-amylase: O3303_03875, O3303_06970, O3303_11915.
- Maltose <=> D-Glucose. Maltose + H2O <=> 2 D-Glucose (R00028, EC 3.2.1.20). Catalysed by alpha-glucosidase: O3303_09625.
- Maltose <=> D-Glucose. Amylose + n D-Glucose <=> n Maltose (R05196, EC 2.4.1.25). Catalysed by 4-alpha-glucanotransferase: O3303_14210.
- Tetrahydrobiopterin <=> 4a-Hydroxytetrahydrobiopterin. L-Phenylalanine + Tetrahydrobiopterin + Oxygen <=> L-Tyrosine + 4a-Hydroxytetrahydrobiopterin (R07211, EC 1.14.16.1). Catalysed by phenylalanine-4-hydroxylase: O3303_03195, phhA.
- 4a-Hydroxytetrahydrobiopterin <=> Dihydrobiopterin. 4a-Hydroxytetrahydrobiopterin <=> Dihydrobiopterin + H2O (R04734, EC 4.2.1.96). Catalysed by 4a-hydroxytetrahydrobiopterin dehydratase: O3303_14850.
- Tetrahydrobiopterin <=> 7,8-Dihydrobiopterin. Tetrahydrobiopterin + NADP+ <=> 7,8-Dihydrobiopterin + NADPH + H+ (R11765, EC 1.5.1.3). Catalysed by dihydrofolate reductase: O3303_08330.
- Naringenin <=> Naringenin 7-O-beta-D-glucoside. Naringenin 7-O-beta-D-glucoside + H2O <=> Naringenin + beta-D-Glucose (R13081, EC 3.2.1.21). Catalysed by beta-glucosidase: O3303_08560, bglX; beta-glucosidase: O3303_07065.
- (S)-4-Hydroxymandelonitrile <=> Dhurrin. Dhurrin + H2O <=> (S)-4-Hydroxymandelonitrile + beta-D-Glucose (R10035, EC 3.2.1.21). Catalysed by beta-glucosidase: O3303_08560, bglX; beta-glucosidase: O3303_07065.
- N-Acylsphingosine <=> Glucosylceramide. Glucosylceramide + H2O <=> D-Glucose + N-Acylsphingosine (R01498, EC 3.2.1.45). Catalysed by glucosylceramidase: O3303_01820, O3303_01825, O3303_01830.
- Formaldehyde <=> Formate. Formaldehyde + NAD+ + H2O <=> Formate + NADH + H+ (R00604, EC 1.2.1.46). Catalysed by glutathione-independent formaldehyde dehydrogenase: fdhA (O3303_04855).
- Molybdoenzyme molybdenum cofactor <=> Cytidylyl molybdenum cofactor. Molybdoenzyme molybdenum cofactor + CTP <=> Cytidylyl molybdenum cofactor + Diphosphate (R11582, EC 2.7.7.76). Catalysed by molybdenum cofactor cytidylyltransferase: O3303_02805.
- Propanoate <=> Propanoyl-CoA. ATP + Propanoate + CoA <=> AMP + Diphosphate + Propanoyl-CoA (R00925, EC 6.2.1.1, 6.2.1.17). Catalysed by acetyl-CoA synthetase: acs; propionyl-CoA synthetase: O3303_04420.
- Propanoate <=> Propanoyl phosphate. ATP + Propanoate <=> ADP + Propanoyl phosphate (R01353, EC 2.7.2.1). Catalysed by acetate kinase: O3303_01035.
- D-Tagatose 6-phosphate <=> D-Tagatose 1,6-bisphosphate. D-Tagatose 6-phosphate + ATP <=> D-Tagatose 1,6-bisphosphate + ADP (R03236, EC 2.7.1.11). Catalysed by 6-phosphofructokinase 1: pfkA; 6-phosphofructokinase 2: O3303_18335.
- D-Tagatose 6-phosphate <=> D-Tagatose 1,6-bisphosphate. CTP + D-Tagatose 6-phosphate <=> CDP + D-Tagatose 1,6-bisphosphate (R03237, EC 2.7.1.11). Catalysed by 6-phosphofructokinase 1: pfkA; 6-phosphofructokinase 2: O3303_18335.
- D-Tagatose 6-phosphate <=> D-Tagatose 1,6-bisphosphate. UTP + D-Tagatose 6-phosphate <=> UDP + D-Tagatose 1,6-bisphosphate (R03238, EC 2.7.1.11). Catalysed by 6-phosphofructokinase 1: pfkA; 6-phosphofructokinase 2: O3303_18335.
- D-Tagatose 6-phosphate <=> D-Tagatose 1,6-bisphosphate. ITP + D-Tagatose 6-phosphate <=> IDP + D-Tagatose 1,6-bisphosphate (R03239, EC 2.7.1.11). Catalysed by 6-phosphofructokinase 1: pfkA; 6-phosphofructokinase 2: O3303_18335.
- myo-Inositol 4-phosphate <=> myo-Inositol. myo-Inositol 4-phosphate + H2O <=> myo-Inositol + Orthophosphate (R01186, EC 3.1.3.25). Catalysed by myo-inositol-1(or 4)-monophosphatase: O3303_14835.
- 4-Aminobutyraldehyde <=> 4-Aminobutanoate. 4-Aminobutyraldehyde + NADP+ + H2O <=> 4-Aminobutanoate + NADPH + H+ (R01986, EC 1.2.1.3). Catalysed by aldehyde dehydrogenase (NAD+): O3303_13325.
- 4-Aminobutyraldehyde <=> 4-Aminobutanoate. 4-Aminobutyraldehyde + NAD+ + H2O <=> 4-Aminobutanoate + NADH + H+ (R02549, EC 1.2.1.3). Catalysed by aldehyde dehydrogenase (NAD+): O3303_13325.
- Putrescine <=> N-Acetylputrescine. Acetyl-CoA + Putrescine <=> CoA + N-Acetylputrescine (R01154, EC 2.3.1.57). Catalysed by diamine N-acetyltransferase: O3303_11885.
- 5-Hydroxy-N-formylkynurenine <=> 5-Hydroxykynurenine. 5-Hydroxy-N-formylkynurenine + H2O <=> 5-Hydroxykynurenine + Formate (R04911, EC 3.5.1.9). Catalysed by arylformamidase: O3303_08090.
- Creatinine <=> N-Methylhydantoin. Creatinine + H2O <=> N-Methylhydantoin + Ammonia (R02922, EC 3.5.4.21). Catalysed by cytosine/creatinine deaminase: O3303_07260.
- L-Glutamate 5-semialdehyde <=> L-Glutamate. L-Glutamate 5-semialdehyde + NAD+ + H2O <=> L-Glutamate + NADH + H+ (R00245, EC 1.2.1.88). Catalysed by 1-pyrroline-5-carboxylate dehydrogenase: pruA.
- 3'-Phosphoadenylyl sulfate <=> Adenylyl sulfate. 3'-Phosphoadenylyl sulfate + H2O <=> Adenylyl sulfate + Orthophosphate (R00508, EC 3.1.3.7). Catalysed by bifunctional oligoribonuclease and PAP phosphatase NrnA: O3303_18020.
- UDP-L-arabinose <=> UDP-L-arabinofuranose (R09009, EC 5.4.99.9). Catalysed by UDP-galactopyranose mutase: glf.
- Lactose <=> alpha-D-Glucose + D-Galactose. Lactose + H2O <=> alpha-D-Glucose + D-Galactose (R01678, EC 3.2.1.23). Catalysed by beta-galactosidase: O3303_01380.
- sn-Glycerol 3-phosphate <=> Glycerone phosphate. sn-Glycerol 3-phosphate + NAD+ <=> Glycerone phosphate + NADH + H+ (R00842, EC 1.1.1.94). Catalysed by glycerol-3-phosphate dehydrogenase (NAD(P)+): O3303_05910.
- sn-Glycerol 3-phosphate <=> Glycerone phosphate. sn-Glycerol 3-phosphate + NADP+ <=> Glycerone phosphate + NADPH + H+ (R00844, EC 1.1.1.94). Catalysed by glycerol-3-phosphate dehydrogenase (NAD(P)+): O3303_05910.
- sn-Glycerol 3-phosphate <=> Glycerone phosphate. sn-Glycerol 3-phosphate + FAD <=> Glycerone phosphate + FADH2 (R00848, EC 1.1.5.3). Catalysed by glycerol-3-phosphate dehydrogenase: O3303_04430.
- sn-Glycerol 3-phosphate <=> 1-Acyl-sn-glycerol 3-phosphate. Acyl phosphate + sn-Glycerol 3-phosphate <=> 1-Acyl-sn-glycerol 3-phosphate + Orthophosphate (R12241, EC 2.3.1.275). Catalysed by acyl phosphate:glycerol-3-phosphate acyltransferase: plsY (O3303_12680).
- 1,2-Diacyl-sn-glycerol <=> Phosphatidate. ATP + 1,2-Diacyl-sn-glycerol <=> ADP + Phosphatidate (R02240, EC 2.7.1.107). Catalysed by diacylglycerol kinase (ATP): O3303_14755.
- 1,2-Diacyl-sn-glycerol <=> 3-D-Glucosyl-1,2-diacylglycerol. UDP-glucose + 1,2-Diacyl-sn-glycerol <=> UDP + 3-D-Glucosyl-1,2-diacylglycerol (R02689, EC 2.4.1.336). Catalysed by 1,2-diacylglycerol 3-beta-glucosyltransferase: O3303_02695.
- N-Acetyl-D-glucosamine 6-phosphate <=> N-Acetylmuramic acid 6-phosphate. (R)-Lactate + N-Acetyl-D-glucosamine 6-phosphate <=> N-Acetylmuramic acid 6-phosphate + H2O (R08555, EC 4.2.1.126). Catalysed by N-acetylmuramic acid 6-phosphate etherase: murQ (O3303_17370).
- 1-Aminocyclopropane-1-carboxylate <=> 2-Oxobutanoate. 1-Aminocyclopropane-1-carboxylate + H2O <=> 2-Oxobutanoate + Ammonia (R00997, EC 3.5.99.7). Catalysed by 1-aminocyclopropane-1-carboxylate deaminase: O3303_17105.
- Globotriaosylceramide <=> Globoside. H2O + Globoside <=> N-Acetyl-D-galactosamine + Globotriaosylceramide (R05963, EC 3.2.1.52). Catalysed by hexosaminidase: O3303_10030.
- GM3 <=> GM2. GM2 + H2O <=> GM3 + N-Acetyl-D-galactosamine (R06004, EC 3.2.1.52). Catalysed by hexosaminidase: O3303_10030.
- 5-Dehydro-4-deoxy-D-glucuronate <=> (4S)-4,6-Dihydroxy-2,5-dioxohexanoate (R04383, EC 5.3.1.17). Catalysed by 4-deoxy-L-threo-5-hexosulose-uronate ketol-isomerase: kduI (O3303_02510).
- 4-Deoxy-L-threo-hex-4-enopyranuronate <=> 5-Dehydro-4-deoxy-D-glucuronate (R13196, EC 4.2.99.25). Catalysed by unsaturated pyranuronate lyase: O3303_02525.
- Ethanolamine <=> Acetaldehyde. Ethanolamine <=> Acetaldehyde + Ammonia (R00749, EC 4.3.1.7). Catalysed by ethanolamine ammonia-lyase large subunit: O3303_06505; ethanolamine ammonia-lyase small subunit: eutC (O3303_06535).
- D-Glucose 6-phosphate <=> D-Fructose 6-phosphate (R00771, EC 5.3.1.9). Catalysed by glucose-6-phosphate isomerase: O3303_10405.
- Lactosylceramide <=> Glucosylceramide. Lactosylceramide + H2O <=> Glucosylceramide + D-Galactose (R03355, EC 3.2.1.23). Catalysed by beta-galactosidase: O3303_01380.
- Lactosylceramide sulfate <=> Gangliotriaosylceramide-II3 sulfate. Gangliotriaosylceramide-II3 sulfate + H2O <=> Lactosylceramide sulfate + N-Acetyl-D-galactosamine (R12963, EC 3.2.1.52). Catalysed by hexosaminidase: O3303_10030.
- Glutathione <=> Cys-Gly. Glutathione + H2O <=> Cys-Gly + L-Glutamate (R00494, EC 3.4.19.13). Catalysed by gamma-glutamyltranspeptidase / glutathione hydrolase: ggt (O3303_09645).
- Cys-Gly <=> Glycine + L-Cysteine. Cys-Gly + H2O <=> L-Cysteine + Glycine (R00899, EC 3.4.11.1, 3.4.11.2). Catalysed by leucyl aminopeptidase: O3303_03925; aminopeptidase N: O3303_07665, O3303_12230, O3303_16375.
- Glutathione <=> (5-L-Glutamyl)-L-amino acid. Glutathione + L-Amino acid <=> Cys-Gly + (5-L-Glutamyl)-L-amino acid (R01262, EC 2.3.2.2). Catalysed by gamma-glutamyltranspeptidase / glutathione hydrolase: ggt.
- R-S-Glutathione <=> R-S-Cysteinylglycine. R-S-Glutathione + H2O <=> R-S-Cysteinylglycine + L-Glutamate (R03916, EC 2.3.2.2). Catalysed by gamma-glutamyltranspeptidase / glutathione hydrolase: ggt.
- R-S-Cysteinylglycine <=> S-Substituted L-cysteine. R-S-Cysteinylglycine + H2O <=> S-Substituted L-cysteine + Glycine (R04951, EC 3.4.11.1, 3.4.11.2). Catalysed by leucyl aminopeptidase: O3303_03925; aminopeptidase N: O3303_07665, O3303_12230, O3303_16375.
- Glutathione disulfide <=> Glutathione. Hydrogen peroxide + 2 Glutathione <=> Glutathione disulfide + 2 H2O (R00274, EC 1.11.1.9). Catalysed by glutathione peroxidase: O3303_09210.
- Peptide <=> L-Proline. Peptide + H2O <=> L-Proline + Peptide (R00135, EC 3.4.11.5). Catalysed by proline iminopeptidase: O3303_02360, O3303_09025.
- (R)-Malate <=> Pyruvate. (R)-Malate + NAD+ <=> Pyruvate + CO2 + NADH + H+ (R00215, EC 1.1.1.83). Catalysed by tartrate dehydrogenase/decarboxylase / D-malate dehydrogenase: O3303_02755.
- 4-Hydroxy-2-oxoglutarate <=> Glyoxylate. 4-Hydroxy-2-oxoglutarate <=> Pyruvate + Glyoxylate (R00470, EC 4.1.3.42). Catalysed by 2-dehydro-3-deoxyphosphogluconate aldolase / (4S)-4-hydroxy-2-oxoglutarate aldolase: O3303_02555, O3303_18270.
- L-Asparagine <=> L-Aspartate. ATP + L-Aspartate + Ammonia <=> AMP + Diphosphate + L-Asparagine (R00483, EC 6.3.1.1). Catalysed by aspartate--ammonia ligase: asnA (O3303_08080).
- L-Asparagine <=> L-Aspartate. L-Asparagine + H2O <=> L-Aspartate + Ammonia (R00485, EC 3.5.1.1). Catalysed by L-asparaginase: O3303_02705; L-asparaginase / beta-aspartyl-peptidase: O3303_07125, O3303_10985.
- L-Asparagine <=> L-Aspartate. ATP + L-Aspartate + L-Glutamine + H2O <=> AMP + Diphosphate + L-Asparagine + L-Glutamate (R00578, EC 6.3.5.4). Catalysed by asparagine synthase (glutamine-hydrolysing): asnB (O3303_19320).
- ITP <=> IMP. ITP + H2O <=> IMP + Diphosphate (R00720, EC 3.6.1.66). Catalysed by XTP/dITP diphosphohydrolase: rdgB.
- ITP <=> IDP. ATP + IDP <=> ADP + ITP (R00722, EC 2.7.4.6). Catalysed by nucleoside-diphosphate kinase: O3303_18025.
- Ethanol <=> Acetaldehyde. Ethanol + NADP+ <=> Acetaldehyde + NADPH + H+ (R00746, EC 1.1.1.2). Catalysed by alcohol dehydrogenase (NADP+): O3303_18425.
- Dolichyl phosphate D-mannose <=> GDP-mannose + Dolichyl phosphate. GDP-mannose + Dolichyl phosphate <=> GDP + Dolichyl phosphate D-mannose (R01009, EC 2.4.1.83). Catalysed by dolichol-phosphate mannosyltransferase: O3303_09265.
- O-Acetyl-L-homoserine <=> L-Homocysteine. O-Acetyl-L-homoserine + Hydrogen sulfide <=> L-Homocysteine + Acetate (R01287, EC 2.5.1.49). Catalysed by O-acetylhomoserine (thiol)-lyase: O3303_17665.
- 2-Oxosuccinamate <=> Oxaloacetate. 2-Oxosuccinamate + H2O <=> Oxaloacetate + Ammonia (R00348, EC 3.5.1.3). Catalysed by omega-amidase: O3303_13020.
- Acyl-[acyl-carrier protein] <=> trans-2,3-Dehydroacyl-[acyl-carrier protein]. Acyl-[acyl-carrier protein] + NADP+ <=> trans-2,3-Dehydroacyl-[acyl-carrier protein] + NADPH + H+ (R01404, EC 1.3.1.10). Catalysed by enoyl-[acyl-carrier protein] reductase I: O3303_00330.
- 5-Methylcytosine <=> Thymine. 5-Methylcytosine + H2O <=> Thymine + Ammonia (R01411, EC 3.5.4.1). Catalysed by cytosine/creatinine deaminase: O3303_07260.
- Cob(I)alamin <=> Cobamide coenzyme. ATP + Cob(I)alamin <=> Triphosphate + Cobamide coenzyme (R01492, EC 2.5.1.17). Catalysed by cob(I)alamin adenosyltransferase: O3303_10325.
- Deoxycytidine <=> dCMP. dCMP + H2O <=> Deoxycytidine + Orthophosphate (R01664, EC 3.1.3.5). Catalysed by 5'-nucleotidase: O3303_10490; 5'/3'-nucleotidase: surE.
- Deoxycytidine <=> dCMP. ATP + Deoxycytidine <=> ADP + dCMP (R01666, EC 2.7.1.74). Catalysed by deoxyadenosine/deoxycytidine kinase: O3303_00745.
- Pyridoxal <=> Pyridoxine. Pyridoxine + NADP+ <=> Pyridoxal + NADPH + H+ (R01708, EC 1.1.1.65). Catalysed by pyridoxine 4-dehydrogenase: O3303_04785.
- Pyridoxal <=> Pyridoxamine. Pyridoxamine + H2O + Oxygen <=> Pyridoxal + Ammonia + Hydrogen peroxide (R01710, EC 1.4.3.5). Catalysed by pyridoxamine 5'-phosphate oxidase: pdxH.
- Pyridoxal <=> Pyridoxine. Pyridoxine + Oxygen <=> Pyridoxal + Hydrogen peroxide (R01711, EC 1.4.3.5). Catalysed by pyridoxamine 5'-phosphate oxidase: pdxH.
- (R)-S-Lactoylglutathione <=> (R)-Lactate. (R)-S-Lactoylglutathione + H2O <=> Glutathione + (R)-Lactate (R01736, EC 3.1.2.6). Catalysed by hydroxyacylglutathione hydrolase: O3303_01250, O3303_17825, O3303_19930.
- O-Acetyl-L-homoserine <=> L-Homoserine. Acetyl-CoA + L-Homoserine <=> CoA + O-Acetyl-L-homoserine (R01776, EC 2.3.1.31). Catalysed by homoserine O-acetyltransferase/O-succinyltransferase: metX.
- O-Acetyl-L-homoserine <=> L-Homocysteine. O-Acetyl-L-homoserine + Thiosulfate + Thioredoxin + H+ <=> L-Homocysteine + Sulfite + Thioredoxin disulfide + Acetate (R02026). Catalysed by O-acetylhomoserine (thiol)-lyase: O3303_17665.
- Imidazole-4-acetaldehyde <=> Imidazole-4-acetate. Imidazole-4-acetaldehyde + NAD+ + H2O <=> Imidazole-4-acetate + NADH + H+ (R04065, EC 1.2.1.3). Catalysed by aldehyde dehydrogenase (NAD+): O3303_13325.
- Nicotinamide-beta-riboside <=> Nicotinamide. Nicotinamide-beta-riboside + Orthophosphate <=> Nicotinamide + alpha-D-Ribose 1-phosphate (R02294, EC 2.4.2.1). Catalysed by purine-nucleoside phosphorylase: O3303_01180.
- Nicotinamide-beta-riboside <=> Nicotinamide D-ribonucleotide. Nicotinamide D-ribonucleotide + H2O <=> Nicotinamide-beta-riboside + Orthophosphate (R02323, EC 3.1.3.5). Catalysed by 5'-nucleotidase: O3303_10490; 5'/3'-nucleotidase: surE.
- Nicotinamide D-ribonucleotide <=> NAD+. ATP + Nicotinamide D-ribonucleotide <=> Diphosphate + NAD+ (R00137, EC 2.7.7.1, 2.7.7.18). Catalysed by nicotinate-nucleotide adenylyltransferase: nadD; HTH-type transcriptional regulator, transcriptional repressor of NAD biosynthesis genes: O3303_04145.
- Nicotinamide-beta-riboside <=> Nicotinamide D-ribonucleotide. ATP + Nicotinamide-beta-riboside <=> ADP + Nicotinamide D-ribonucleotide (R02324, EC 2.7.1.22). Catalysed by HTH-type transcriptional regulator, transcriptional repressor of NAD biosynthesis genes: O3303_04145.
- Deoxycytidine <=> Deoxyuridine. Deoxycytidine + H2O <=> Deoxyuridine + Ammonia (R02485, EC 3.5.4.5). Catalysed by cytidine deaminase: cdd.
- Deoxyuridine <=> dUMP. ATP + Deoxyuridine <=> ADP + dUMP (R02099, EC 2.7.1.21). Catalysed by thymidine kinase: O3303_17985.
- Deoxyuridine <=> dUMP. dUMP + H2O <=> Deoxyuridine + Orthophosphate (R02102, EC 3.1.3.5). Catalysed by 5'-nucleotidase: O3303_10490; 5'/3'-nucleotidase: surE.
- Deoxyuridine <=> Uracil. Deoxyuridine + Orthophosphate <=> Uracil + 2-Deoxy-D-ribose 1-phosphate (R02484, EC 2.4.2.3, 2.4.2.1). Catalysed by uridine phosphorylase: O3303_02975; purine-nucleoside phosphorylase: O3303_01180.
- beta-D-Fructose 6-phosphate <=> alpha-D-Glucose 6-phosphate. alpha-D-Glucose 6-phosphate <=> beta-D-Fructose 6-phosphate (R02740, EC 5.3.1.9). Catalysed by glucose-6-phosphate isomerase: O3303_10405.
- 2-Deoxy-D-ribose 5-phosphate <=> D-Glyceraldehyde 3-phosphate. 2-Deoxy-D-ribose 5-phosphate <=> D-Glyceraldehyde 3-phosphate + Acetaldehyde (R01066, EC 4.1.2.4). Catalysed by deoxyribose-phosphate aldolase: deoC (O3303_11865).
- 3-Oxoacyl-[acyl-carrier protein] <=> (3R)-3-Hydroxyacyl-[acyl-carrier protein]. (3R)-3-Hydroxyacyl-[acyl-carrier protein] + NADP+ <=> 3-Oxoacyl-[acyl-carrier protein] + NADPH + H+ (R02767, EC 1.1.1.100). Catalysed by 3-oxoacyl-[acyl-carrier protein] reductase: fabG, O3303_16015.
- (3R)-3-Hydroxyacyl-[acyl-carrier protein] <=> trans-2,3-Dehydroacyl-[acyl-carrier protein]. (3R)-3-Hydroxyacyl-[acyl-carrier protein] <=> trans-2,3-Dehydroacyl-[acyl-carrier protein] + H2O (R10208, EC 4.2.1.59). Catalysed by UDP-3-O-[3-hydroxymyristoyl] N-acetylglucosamine deacetylase / 3-hydroxyacyl-[acyl-carrier-protein] dehydratase: O3303_03065.
- UDP-N-acetylmuramoyl-L-alanine <=> UDP-N-acetylmuramoyl-L-alanyl-D-glutamate. ATP + UDP-N-acetylmuramoyl-L-alanine + D-Glutamate <=> ADP + Orthophosphate + UDP-N-acetylmuramoyl-L-alanyl-D-glutamate (R02783, EC 6.3.2.9). Catalysed by UDP-N-acetylmuramoylalanine--D-glutamate ligase: murD (O3303_01530).
- UDP-N-acetylmuramoyl-L-alanyl-gamma-D-glutamyl-L-lysine <=> UDPMurNAc(oyl-L-Ala-D-gamma-Glu-L-Lys-D-Ala-D-Ala). ATP + UDP-N-acetylmuramoyl-L-alanyl-gamma-D-glutamyl-L-lysine + D-Alanyl-D-alanine <=> ADP + Orthophosphate + UDPMurNAc(oyl-L-Ala-D-gamma-Glu-L-Lys-D-Ala-D-Ala) (R04573, EC 6.3.2.10). Catalysed by Alr-MurF fusion protein: O3303_17120; UDP-N-acetylmuramoyl-tripeptide--D-alanyl-D-alanine ligase: O3303_13030.
- UDPMurNAc(oyl-L-Ala-D-gamma-Glu-L-Lys-D-Ala-D-Ala) <=> MurAc(oyl-L-Ala-D-gamma-Glu-L-Lys-D-Ala-D-Ala)-diphospho-undecaprenol. UDPMurNAc(oyl-L-Ala-D-gamma-Glu-L-Lys-D-Ala-D-Ala) + di-trans,poly-cis-Undecaprenyl phosphate <=> UMP + MurAc(oyl-L-Ala-D-gamma-Glu-L-Lys-D-Ala-D-Ala)-diphospho-undecaprenol (R05629, EC 2.7.8.13). Catalysed by phospho-N-acetylmuramoyl-pentapeptide-transferase: mraY.
- MurAc(oyl-L-Ala-D-gamma-Glu-L-Lys-D-Ala-D-Ala)-diphospho-undecaprenol <=> Undecaprenyl-diphospho-N-acetylmuramoyl-(N-acetylglucosamine)-L-alanyl-gamma-D-glutamyl-L-lysyl-D-alanyl-D-alanine. MurAc(oyl-L-Ala-D-gamma-Glu-L-Lys-D-Ala-D-Ala)-diphospho-undecaprenol + UDP-N-acetyl-alpha-D-glucosamine <=> Undecaprenyl-diphospho-N-acetylmuramoyl-(N-acetylglucosamine)-L-alanyl-gamma-D-glutamyl-L-lysyl-D-alanyl-D-alanine + UDP (R05662, EC 2.4.1.227). Catalysed by UDP-N-acetylglucosamine--N-acetylmuramyl-(pentapeptide) pyrophosphoryl-undecaprenol N-acetylglucosamine transferase: murG.
- XTP <=> Xanthosine 5'-phosphate. XTP + H2O <=> Xanthosine 5'-phosphate + Diphosphate (R02720, EC 3.6.1.66). Catalysed by XTP/dITP diphosphohydrolase: rdgB.
- Pantetheine <=> Pantetheine 4'-phosphate. ATP + Pantetheine <=> ADP + Pantetheine 4'-phosphate (R02971, EC 2.7.1.33). Catalysed by type III pantothenate kinase: O3303_15295.
- UDP-N-acetylmuramoyl-L-alanine <=> UDP-N-acetylmuramate. ATP + UDP-N-acetylmuramate + L-Alanine <=> ADP + Orthophosphate + UDP-N-acetylmuramoyl-L-alanine (R03193, EC 6.3.2.8). Catalysed by UDP-N-acetylmuramate--alanine ligase: O3303_01545.
- 4-Trimethylammoniobutanal <=> 4-Trimethylammoniobutanoate. 4-Trimethylammoniobutanal + NAD+ + H2O <=> 4-Trimethylammoniobutanoate + NADH + H+ (R03283, EC 1.2.1.3). Catalysed by aldehyde dehydrogenase (NAD+): O3303_13325.
- 3'-AMP <=> Adenosine. 3'-AMP + H2O <=> Adenosine + Orthophosphate (R01562, EC 3.1.3.6). Catalysed by 5'/3'-nucleotidase: surE.
- 3'-UMP <=> Uridine. 3'-UMP + H2O <=> Uridine + Orthophosphate (R01877, EC 3.1.3.6). Catalysed by 5'/3'-nucleotidase: surE.
- Carbamate <=> Carbamoyl phosphate. ATP + Carbamate <=> ADP + Carbamoyl phosphate (R01395, EC 6.3.5.5). Catalysed by carbamoyl-phosphate synthase large subunit: carB; carbamoyl-phosphate synthase small subunit: carA.
- D-Allose 6-phosphate <=> D-Allulose 6-phosphate (R09030, EC 5.3.1.6). Catalysed by ribose 5-phosphate isomerase B: rpiB.
- Hydrogen selenide <=> Selenophosphoric acid. ATP + Hydrogen selenide + H2O <=> AMP + Selenophosphoric acid + Orthophosphate (R03595, EC 2.7.9.3). Catalysed by selenide, water dikinase: selD (O3303_17180).
- Phylloquinone <=> Phylloquinol. Phylloquinone + NADH + H+ <=> Phylloquinol + NAD+ (R03816, EC 1.6.5.2). Catalysed by NAD(P)H dehydrogenase (quinone): wrbA.
- Glutaminyl-tRNA <=> L-Glutamyl-tRNA(Gln). Glutaminyl-tRNA + L-Glutamate + Orthophosphate + ADP <=> L-Glutamyl-tRNA(Gln) + L-Glutamine + ATP + H2O (R03905, EC 6.3.5.7). Catalysed by aspartyl-tRNA(Asn)/glutamyl-tRNA(Gln) amidotransferase subunit A: gatA (O3303_17530); aspartyl-tRNA(Asn)/glutamyl-tRNA(Gln) amidotransferase subunit B: gatB (O3303_06120); aspartyl-tRNA(Asn)/glutamyl-tRNA(Gln) amidotransferase subunit C: gatC (O3303_10310).
- 3'-CMP <=> Cytidine. 3'-CMP + H2O <=> Cytidine + Orthophosphate (R02370, EC 3.1.3.6). Catalysed by 5'/3'-nucleotidase: surE.
- Globoside <=> alpha-D-Galactosyl-(1->4)-beta-D-galactosyl-(1->4)-beta-D-glucosyl-(1<->1)-ceramide. alpha-D-Galactosyl-(1->4)-beta-D-galactosyl-(1->4)-beta-D-glucosyl-(1<->1)-ceramide + N-Acetyl-D-galactosamine <=> Globoside + H2O (R04184, EC 3.2.1.52). Catalysed by hexosaminidase: O3303_10030.
- 2-Methylbut-2-enoyl-CoA <=> (S)-2-Methylbutanoyl-CoA. (S)-2-Methylbutanoyl-CoA + Acceptor <=> 2-Methylbut-2-enoyl-CoA + Reduced acceptor (R03172, EC 1.3.8.1). Catalysed by butyryl-CoA dehydrogenase: O3303_12470.
- N-Acetyl-D-galactosaminyl-(N-acetylneuraminyl)-D-galactosyl-D-glucosylceramide <=> GM3. N-Acetyl-D-galactosaminyl-(N-acetylneuraminyl)-D-galactosyl-D-glucosylceramide + H2O <=> GM3 + N-Acetyl-D-galactosamine (R04586, EC 3.2.1.52). Catalysed by hexosaminidase: O3303_10030.
- 5-Hydroxyindoleacetaldehyde <=> 5-Hydroxyindoleacetate. 5-Hydroxyindoleacetaldehyde + NAD+ + H2O <=> 5-Hydroxyindoleacetate + H+ + NADH (R04903, EC 1.2.1.3). Catalysed by aldehyde dehydrogenase (NAD+): O3303_13325.
- L-Selenocystathionine <=> Selenohomocysteine. L-Selenocystathionine + H2O <=> Selenohomocysteine + Ammonia + Pyruvate (R04941, EC 4.4.1.13). Catalysed by cysteine-S-conjugate beta-lyase: O3303_11135.
- Selenohomocysteine <=> L-Selenomethionine. Selenohomocysteine + 5-Methyltetrahydropteroyltri-L-glutamate <=> L-Selenomethionine + Tetrahydropteroyltri-L-glutamate (R09365, EC 2.1.1.13). Catalysed by 5-methyltetrahydrofolate--homocysteine methyltransferase: metH.
- L-Selenomethionine <=> Selenomethionyl-tRNA(Met). ATP + L-Selenomethionine + tRNA(Met) <=> AMP + Diphosphate + Selenomethionyl-tRNA(Met) (R04773, EC 6.1.1.10). Catalysed by methionyl-tRNA synthetase: metG (O3303_18980).
- D-Urobilinogen <=> Bilirubin beta-diglucuronide. Bilirubin beta-diglucuronide + 2 H2O + 3 Reduced acceptor <=> D-Urobilinogen + 2 D-Glucuronate + 3 Acceptor (R04979, EC 3.2.1.31). Catalysed by beta-glucuronidase: O3303_13640.
- GA2 <=> Lactosylceramide. GA2 + H2O <=> Lactosylceramide + N-Acetyl-D-galactosamine (R03492, EC 3.2.1.52). Catalysed by hexosaminidase: O3303_10030.
- Guanosine 3'-phosphate <=> Guanosine. Guanosine 3'-phosphate + H2O <=> Guanosine + Orthophosphate (R02148, EC 3.1.3.6). Catalysed by 5'/3'-nucleotidase: surE.
- trans-3-Chloroacrylic acid <=> trans-3-Chloroallyl aldehyde. trans-3-Chloroallyl aldehyde + H2O <=> trans-3-Chloroacrylic acid + 2 H+ (R05237, EC 1.2.1.3). Catalysed by aldehyde dehydrogenase (NAD+): O3303_13325.
- cis-3-Chloroacrylic acid <=> cis-3-Chloroallyl aldehyde. cis-3-Chloroallyl aldehyde + H2O <=> cis-3-Chloroacrylic acid + 2 H+ (R05238, EC 1.2.1.3). Catalysed by aldehyde dehydrogenase (NAD+): O3303_13325.
- Chloroacetic acid <=> Chloroacetaldehyde. Chloroacetaldehyde + NAD+ + H2O <=> Chloroacetic acid + NADH + H+ (R05286, EC 1.2.1.3). Catalysed by aldehyde dehydrogenase (NAD+): O3303_13325.
- Chloroacetic acid <=> Glycolate. Chloroacetic acid + H2O <=> Glycolate + Hydrochloric acid (R05287, EC 3.8.1.2). Catalysed by 2-haloacid dehalogenase: O3303_03525.
- cis-2-Chloro-4-carboxymethylenebut-2-en-1,4-olide <=> 2-Chloromaleylacetate. cis-2-Chloro-4-carboxymethylenebut-2-en-1,4-olide + H2O <=> 2-Chloromaleylacetate (R05511, EC 3.1.1.45). Catalysed by carboxymethylenebutenolidase: O3303_00390, O3303_03220.
- L-Allothreonine <=> Glycine. L-Allothreonine <=> Glycine + Acetaldehyde (R06171, EC 4.1.2.48). Catalysed by threonine aldolase: O3303_08740.
- (R,R)-Tartaric acid <=> 2-Hydroxy-3-oxosuccinate. (R,R)-Tartaric acid + NAD+ <=> 2-Hydroxy-3-oxosuccinate + NADH + H+ (R06180, EC 1.1.1.93). Catalysed by tartrate dehydrogenase/decarboxylase / D-malate dehydrogenase: O3303_02755.
- (6Z,9Z,12Z)-Octadecatrienoic acid <=> Linoleate. Linoleate + 2 Reduced ferredoxin + Oxygen + 2 H+ <=> (6Z,9Z,12Z)-Octadecatrienoic acid + 2 Oxidized ferredoxin + 2 H2O (R07063, EC 1.14.19.46). Catalysed by sn-1 linoleoyl-lipid 6-desaturase: O3303_09875.
- 4-Fluoromuconolactone <=> 2-Maleylacetate. 4-Fluoromuconolactone + H2O <=> 2-Maleylacetate + Hydrofluoric acid (R08121, EC 3.1.1.45). Catalysed by carboxymethylenebutenolidase: O3303_00390, O3303_03220.
- Linamarin <=> Acetone cyanohydrin. Linamarin + H2O <=> Acetone cyanohydrin + beta-D-Glucose (R10040, EC 3.2.1.21). Catalysed by beta-glucosidase: O3303_08560, bglX; beta-glucosidase: O3303_07065.
- L-Allothreonine <=> L-2-Amino-3-oxobutanoic acid. L-Allothreonine + NADP+ <=> L-2-Amino-3-oxobutanoic acid + NADPH + H+ (R10851, EC 1.1.1.381). Catalysed by 3-hydroxy acid dehydrogenase / malonic semialdehyde reductase: O3303_04275.
- (S)-2-Aminobutanoate <=> 2-Oxobutanoate. (S)-2-Aminobutanoate + 2-Oxoglutarate <=> 2-Oxobutanoate + L-Glutamate (R10991, EC 2.6.1.42). Catalysed by branched-chain amino acid aminotransferase: O3303_10330.
- H. pylori KDO2-lipid IVA <=> Stearoyl-KDO2-lipid IVA. Octadecanoyl-[acyl-carrier protein] + H. pylori KDO2-lipid IVA <=> Stearoyl-KDO2-lipid IVA + Acyl-carrier protein (R12193, EC 2.3.1.-). Catalysed by Kdo2-lipid IVA lauroyltransferase/acyltransferase: O3303_00525.
- Acyl-[acyl-carrier protein] <=> Acyl phosphate. Acyl-[acyl-carrier protein] + Orthophosphate <=> Acyl phosphate + Acyl-carrier protein (R12240, EC 2.3.1.274). Catalysed by phosphate acyltransferase: plsX (O3303_03900).
- Daidzin <=> Daidzein. Daidzin + H2O <=> Daidzein + beta-D-Glucose (R13051, EC 3.2.1.21). Catalysed by beta-glucosidase: O3303_08560, bglX; beta-glucosidase: O3303_07065.
- Acyl-[acyl-carrier protein] + Malonyl-[acyl-carrier protein] <=> 3-Oxoacyl-[acyl-carrier protein] + CO2 + Acyl-carrier protein (R02768, EC 2.3.1.179). Catalysed by 3-oxoacyl-[acyl-carrier-protein] synthase II: fabF.

[Other genes on the map]
- O3303_05455: c-type cytochrome [K00406]
- O3303_10700: acyl-CoA desaturase [K00507; EC 1.14.19.1]
- atpB (O3303_16830): F0F1 ATP synthase subunit A [K02108]
- O3303_16840: F0F1 ATP synthase subunit B [K02109]
- atpE (O3303_16835): ATP synthase F0 subunit C [K02110]
- atpA (O3303_16850): F0F1 ATP synthase subunit alpha [K02111; EC 7.1.2.2, 7.2.2.1]
- atpD (O3303_19005): F0F1 ATP synthase subunit beta [K02112; EC 7.1.2.2, 7.2.2.1]
- atpH (O3303_16845): ATP synthase F1 subunit delta [K02113]
- atpC (O3303_19010): ATP synthase F1 subunit epsilon [K02114]
- atpG (O3303_16855): ATP synthase F1 subunit gamma [K02115]
- O3303_10095: cbb3-type cytochrome c oxidase subunit I [K02274; EC 7.1.1.9]
- O3303_10100: cytochrome c oxidase subunit II [K02275; EC 7.1.1.9]
- O3303_04700: cytochrome c oxidase subunit 3 [K02276; EC 7.1.1.9]
- O3303_10075: cytochrome c oxidase subunit 3 [K02276; EC 7.1.1.9]
- O3303_10080: cytochrome c oxidase subunit 3 [K02276; EC 7.1.1.9]
- O3303_10070: cytochrome C oxidase subunit IV family protein [K02277; EC 7.1.1.9]
- nagB (O3303_09525): glucosamine-6-phosphate deaminase [K02564; EC 3.5.99.6]
- O3303_10890: glycosyltransferase family 9 protein [K02843; EC 2.4.99.24]
- O3303_12270: O-antigen ligase family protein [K02847; EC 2.4.99.26]
- O3303_01515: penicillin-binding protein [K03587; EC 3.4.16.4]
- mtgA (O3303_05005): monofunctional biosynthetic peptidoglycan transglycosylase [K03814; EC 2.4.99.28]
- O3303_18260: NAD(P)/FAD-dependent oxidoreductase [K03885; EC 1.6.5.9]
- O3303_10760: transglycosylase domain-containing protein [K05366; EC 2.4.99.28, 3.4.16.4]
- O3303_16810: transglycosylase domain-containing protein [K05366; EC 2.4.99.28, 3.4.16.4]
- pbpC (O3303_18830): penicillin-binding protein 1C [K05367; EC 2.4.99.28]
- O3303_04815: penicillin-binding transpeptidase domain-containing protein [K05515; EC 3.4.16.4]
- mrdA (O3303_17955): penicillin-binding protein 2 [K05515; EC 3.4.16.4]
- O3303_09755: D-alanyl-D-alanine carboxypeptidase [K07259; EC 3.4.16.4, 3.4.21.-]
- O3303_08920: c-type cytochrome [K08738]
- crtI (O3303_15035): phytoene desaturase family protein [K10210; EC 1.14.99.44]
- ccoN (O3303_05465): cytochrome-c oxidase, cbb3-type subunit I [K15862; EC 7.1.1.9]

Name of this pathway: Metabolic pathways - Hymenobacter canadensis
KEGG pathway hcw01100

[Modules complete in this genome]
- Lysine biosynthesis, DAP aminotransferase pathway, aspartate => lysine (M00527)
- Cysteine biosynthesis, serine => cysteine (M00021)
- Tryptophan biosynthesis, chorismate => tryptophan (M00023)
- Tetrahydrofolate biosynthesis, GTP => THF (M00126)
- Histidine biosynthesis, PRPP => histidine (M00026)
- De novo purine biosynthesis, PRPP + glutamine => IMP (M00048)
- Adenine ribonucleotide biosynthesis, IMP => ADP,ATP (M00049)
- Guanine ribonucleotide biosynthesis, IMP => GDP,GTP (M00050)
- Pyrimidine ribonucleotide biosynthesis, UMP => UDP/UTP,CDP/CTP (M00052)
- Deoxyribonucleotide biosynthesis, ADP/GDP/CDP/UDP => dATP/dGTP/dCTP/dUTP (M00053)
- beta-Oxidation, acyl-CoA synthesis (M00086)
- Polyamine biosynthesis, arginine => agmatine => putrescine => spermidine (M00133)
- CMP-KDO biosynthesis, ribulose-5P => CMP-KDO (M00063)
- ADP-LDmanHep biosynthesis, sedoheptulose-7P => ADP-LDmanHep (M00064)
- Tryptophan metabolism, tryptophan => kynurenine => 2-aminomuconate (M00038)
- Citrate cycle, first carbon oxidation, oxaloacetate => 2-oxoglutarate (M00010)
- Citrate cycle, second carbon oxidation, 2-oxoglutarate => oxaloacetate (M00011)
- Glyoxylate cycle (M00012)
- Glycolysis, core module involving three-carbon compounds (M00002)
- Gluconeogenesis, oxaloacetate => fructose-6P (M00003)
- PRPP biosynthesis, ribose-5P => PRPP (M00005)
- Pentose phosphate pathway, non-oxidative phase, fructose-6P => ribose-5P (M00007)
- Citrate cycle (TCA cycle, Krebs cycle) (M00009)
- Threonine biosynthesis, aspartate => homoserine => threonine (M00018)
- Coenzyme A biosynthesis, pantothenate => CoA (M00120)
- Heme biosynthesis, plants and bacteria, glutamate => heme (M00121)
- Biotin biosynthesis, pimeloyl-ACP/CoA => biotin (M00123)
- Lycopene biosynthesis, geranylgeranyl-PP => lycopene (M00097)
- Cytochrome c oxidase, prokaryotes (M00155)
- Glycine cleavage system (M00621)
- Galactose degradation, Leloir pathway, galactose => alpha-D-glucose-1P (M00632)
- UDP-Gal biosynthesis, Gal => UDP-Gal (M00554)
- Galacturonate degradation, bacteria, galacturonate => pyruvate + glyceraldehyde-3P (M00631)
- F-type ATPase, prokaryotes and chloroplasts (M00157)
- Phosphate acetyltransferase-acetate kinase pathway, acetyl-CoA => acetate (M00579)
- Leucine biosynthesis, 2-oxoisovalerate => 2-oxoisocaproate (M00432)
- Fatty acid biosynthesis, initiation (M00082)
- Fatty acid biosynthesis, elongation (M00083)
- Pyruvate oxidation, pyruvate => acetyl-CoA (M00307)
- Phosphatidylethanolamine (PE) biosynthesis, PA => PS => PE (M00093)
- dTDP-L-Rha biosynthesis, Glc-1P => dTDP-L-Rha (M00793)
- Lipoic acid biosynthesis, plants and bacteria, octanoyl-ACP => dihydrolipoyl-E2/H (M00881)
- Proline degradation, proline => glutamate (M00970)
- Proline metabolism (M00972)
- Guanine ribonucleotide degradation, GMP => Urate (M00959)
- NAD biosynthesis, tryptophan => quinolinate => NAD (M00912)
- GDP-L-Fuc biosynthesis, GDP-Man => GDP-L-Fuc (M01016)
- UDP-GalNAcA biosynthesis, UDP-GlcNAc => UDP-GalNAcA (M01036)
- UDP-GlcA/GalA biosynthesis, UDP-Glc => UDP-GlcA => UDP-GalA (M00999)
- Astaxanthin biosynthesis, beta-carotene => astaxanthin (M01044)
- UDP-Galf biosynthesis, UDP-Glc => UDP-Galf (M01004)
- dTDP-D-Fuc4NAc biosynthesis, Glc-1P => dTDP-D-Fuc4NAc (M01025)
- Zeaxanthin biosynthesis, lycopene => beta-carotene => zeaxanthin (M01045)
- GDP-Man biosynthesis, Fru-6P => GDP-Man (M01000)
